Inorganic Ion Transport and Metabolism in Pseudomonas putida KT2440
Subsystem of m9-EX_glc_e7.44-osmotic_stress_7minContext_Model (extrevaro/e-merlin), a genome-scale metabolic model of Pseudomonas putida KT2440. It holds 16 reactions and 32 genes.
The model file names no subsystems; reactions are grouped by the subsystem or pathway that their identifiers have in BiGG, VMH, KEGG or MetaCyc, so a group may be only a fragment of its pathway.

1. Calcium / sodium antiporter (1:1)
   Calcium [cytosol] + Sodium [periplasm] ⇌ Calcium [periplasm] + Sodium [cytosol]
   Genes: PP_0928

2. Copper transport in via permease (no H+)
   Copper [periplasm] → Copper [cytosol]

3. Ferroxidase, EC 1.16.3.1
   4 Fe2+ + 4 H+ + O2 → 4 Iron (Fe3+) + 2 H2O  (periplasm)
   Genes: PP_1082 or PP_2205 or PP_5380

4. Iron (III) transport via ABC system (periplasm to cytoplasm), EC 3.6.3.30
   ATP C10H12N5O13P3 [cytosol] + Iron (Fe3+) [periplasm] + H2O [cytosol] → ADP C10H12N5O10P2 [cytosol] + Iron (Fe3+) [cytosol] + H+ [cytosol] + Phosphate [cytosol]
   Genes: (PP_1078 and PP_4881 and PP_4882) or (PP_1078 and PP_5195 and PP_5196)

5. Potassium transport in via proton symport (periplasm)
   H+ [periplasm] + Potassium [periplasm] → H+ [cytosol] + Potassium [cytosol]
   Genes: PP_1200 or (PP_0065 and PP_3953) or (PP_0065 and PP_4507)

6. Magnesium (+2) transport in via diffusion
   Magnesium [periplasm] → Magnesium [cytosol]
   Genes: PP_1843 or PP_4471

7. Manganese Mn2 transport via ABC system periplasm, EC 3.6.3.35
   ATP C10H12N5O13P3 [cytosol] + H2O [cytosol] + Manganese [periplasm] → ADP C10H12N5O10P2 [cytosol] + H+ [cytosol] + Manganese [cytosol] + Phosphate [cytosol]
   Genes: PP_3801 and PP_3802 and PP_3803

8. Sodium proton antiporter (H:NA is 2) (periplasm)
   2 H+ [periplasm] + Sodium [cytosol] → 2 H+ [cytosol] + Sodium [periplasm]
   Genes: PP_1132 or PP_3958

9. Ammonia reversible transport (periplasm)
   Ammonium [periplasm] ⇌ Ammonium [cytosol]
   Genes: PP_2106 or PP_5233

10. Nickel (+2) transport in via permease (no H+)
   Nickel [periplasm] → Nickel [cytosol]
   Genes: PP_1843

11. O2 transport via diffusion (periplasm)
   O2 [periplasm] ⇌ O2 [cytosol]
   Genes: PP_s0001

12. Phosphate reversible transport via symport (periplasm)
   H+ [periplasm] + Phosphate [periplasm] ⇌ H+ [cytosol] + Phosphate [cytosol]
   Genes: PP_1373 or PP_4103

13. Sulfate transport in via proton symport (periplasm to cytoplasm)
   H+ [periplasm] + Sulfate [periplasm] → H+ [cytosol] + Sulfate [cytosol]
   Genes: PP_0718 or PP_1407

14. Zinc (Zn+2) transport via ABC system (periplasm), EC 3.6.3.5
   ATP C10H12N5O13P3 [cytosol] + H2O [cytosol] + Zinc [periplasm] → ADP C10H12N5O10P2 [cytosol] + H+ [cytosol] + Phosphate [cytosol] + Zinc [cytosol]
   Genes: (PP_0117 and PP_0118 and PP_0120) or (PP_3801 and PP_3802 and PP_3803)

15. Chloride transport out via proton antiport (2:1) (periplasm)
   2 Chloride [periplasm] + H+ [cytosol] → 2 Chloride [cytosol] + H+ [periplasm]
   Genes: PP_3959

16. Cobalt transport in via permease (no H+)
   Co2+ [periplasm] → Co2+ [cytosol]
   Genes: PP_1843 or PP_2955

Genes: PP_0928, PP_1078, PP_4881, PP_4882, PP_5195, PP_5196, PP_1082, PP_2205, PP_5380, PP_1200, PP_0065, PP_3953, PP_4507, PP_1843, PP_4471, PP_3801, PP_3802, PP_3803, PP_1132, PP_3958, PP_2106, PP_5233, PP_s0001, PP_1373, PP_4103, PP_0718, PP_1407, PP_0117, PP_0118, PP_0120, PP_3959, PP_2955